Pathway: Phosphonate and phosphinate metabolism - Bradyrhizobium sp. Ash2021
KEGG pathway braa00440
Organism: Bradyrhizobium sp. Ash2021 (Prokaryotes > Bacteria > Alphaproteobacteria > Bradyrhizobium)
The steps and any description are KEGG's general ones. This genome's genes are matched to them by orthology.
Only part of this genome's gene assignments is listed here.
Class: Metabolism > Metabolism of other amino acids

[Reactions]
Methylphosphonate => alpha-D-Ribose 1-methylphosphonate 5-triphosphate. ATP + Methylphosphonate <=> alpha-D-Ribose 1-methylphosphonate 5-triphosphate + Adenine (R10185, EC 2.7.8.37). Catalysed by alpha-D-ribose 1-methylphosphonate 5-triphosphate synthase subunit PhnL: phnL (NL528_17860); alpha-D-ribose 1-methylphosphonate 5-triphosphate synthase subunit PhnI: NL528_17845; alpha-D-ribose 1-methylphosphonate 5-triphosphate synthase subunit PhnH: phnH (NL528_17840); alpha-D-ribose 1-methylphosphonate 5-triphosphate synthase subunit PhnG: phnG (NL528_17835).
alpha-D-Ribose 1-methylphosphonate 5-triphosphate => alpha-D-Ribose 1-methylphosphonate 5-phosphate. alpha-D-Ribose 1-methylphosphonate 5-triphosphate + H2O <=> alpha-D-Ribose 1-methylphosphonate 5-phosphate + Diphosphate (R10186, EC 3.6.1.63). Catalysed by alpha-D-ribose 1-methylphosphonate 5-triphosphate diphosphatase: NL528_17800, NL528_17865.
alpha-D-Ribose 1-methylphosphonate 5-phosphate => Methane + alpha-D-Ribose 1,2-cyclic phosphate 5-phosphate. alpha-D-Ribose 1-methylphosphonate 5-phosphate + S-Adenosyl-L-methionine + Reduced acceptor <=> alpha-D-Ribose 1,2-cyclic phosphate 5-phosphate + Methane + L-Methionine + 5'-Deoxyadenosine + Acceptor (R10204, EC 4.7.1.1). Catalysed by alpha-D-ribose 1-methylphosphonate 5-phosphate C-P lyase: NL528_17850.
alpha-D-Ribose 1,2-cyclic phosphate 5-phosphate => D-Ribose 1,5-bisphosphate. alpha-D-Ribose 1,2-cyclic phosphate 5-phosphate + H2O <=> D-Ribose 1,5-bisphosphate (R10205, EC 3.1.4.55). Catalysed by phosphoribosyl 1,2-cyclic phosphate phosphodiesterase: NL528_24280.
